GCA_000156175.1 (dienerlab/2026_strain_course): TCA cycle I (prokaryotic)
Organism: an organism or community that the file does not name
14 reactions and 2 genes.

1. citrate hydroxymutase, EC 4.2.1.3
   Citrate ⇌ Isocitrate  (cytosol)
   Genes: GG692710_1_864

2. Isocitrate:NADP+ oxidoreductase (decarboxylating), EC 1.1.1.42
   NADP + Isocitrate → CO2 + 2-Oxoglutarate + NADPH  (cytosol)
   Genes: GG692711_1_273

3. Isocitrate:NADP+ oxidoreductase (decarboxylating), EC 1.1.1.42
   NADP + Isocitrate ⇌ H+ + NADPH + Oxalosuccinate  (cytosol)
   Genes: GG692711_1_273

4. oxalosuccinate carboxy-lyase (2-oxoglutarate-forming), EC 1.1.1.42
   H+ + Oxalosuccinate → CO2 + 2-Oxoglutarate  (cytosol)
   Genes: GG692711_1_273

5. Isocitrate:NADP+ oxidoreductase, EC 1.1.1.42
   NADP + D-threo-Isocitric acid ⇌ H+ + NADPH + Oxalosuccinate  (cytosol)
   Genes: GG692711_1_273

6. Isocitrate:NADP+ oxidoreductase, EC 1.1.1.42
   NADP + D-erythro-Isocitric acid ⇌ H+ + NADPH + Oxalosuccinate  (cytosol)
   Genes: GG692711_1_273

7. isocitrate hydro-lyase (cis-aconitate-forming), EC 4.2.1.3
   Isocitrate ⇌ H2O + cis-Aconitate  (cytosol)
   Genes: GG692710_1_864

8. citrate hydro-lyase (cis-aconitate-forming), EC 4.2.1.3
   Citrate ⇌ H2O + cis-Aconitate  (cytosol)
   Genes: GG692710_1_864

9. isocitrate hydro-lyase (cis-aconitate-forming), EC 4.2.1.3
   D-threo-Isocitric acid ⇌ H2O + cis-Aconitate  (cytosol)
   Genes: GG692710_1_864

10. isocitrate hydro-lyase (cis-aconitate-forming), EC 4.2.1.3
   D-erythro-Isocitric acid ⇌ H2O + cis-Aconitate  (cytosol)
   Genes: GG692710_1_864

11. citrate hydroxymutase, EC 4.2.1.3
   Citrate ⇌ D-threo-Isocitric acid  (cytosol)
   Genes: GG692710_1_864

12. Isocitrate:NADP+ oxidoreductase (decarboxylating), EC 1.1.1.42
   NADP + D-threo-Isocitric acid → CO2 + 2-Oxoglutarate + NADPH  (cytosol)
   Genes: GG692711_1_273

13. citrate hydroxymutase, EC 4.2.1.3
   Citrate ⇌ D-erythro-Isocitric acid  (cytosol)
   Genes: GG692710_1_864

14. Isocitrate:NADP+ oxidoreductase (decarboxylating), EC 1.1.1.42
   NADP + D-erythro-Isocitric acid → CO2 + 2-Oxoglutarate + NADPH  (cytosol)
   Genes: GG692711_1_273